AGORA2 Escherichia albertii TW11588: Cell wall biosynthesis
Organism: Escherichia albertii TW11588
35 reactions and 22 genes.

reaction | equation | compartment | EC | gene rule | PMID
ETHAAL: Ethanolamine ammonia-lyase | Ethanolamine -> Acetaldehyde + Ammonium | cytosol | 4.3.1.7 | ESO_RS0101885 or ESO_RS0101890 | -
G1PACT: glucosamine-1-phosphate N-acetyltransferase | Acetyl-CoA + D-Glucosamine 1-phosphate -> N-Acetyl-D-glucosamine 1-phosphate + CoA + H+ | cytosol | 2.3.1.157 | 754333.3.3169_5_4.peg | -
GLNSP1: glutamine synthetase (uaaAgld) | ATP + Ammonium + Undecaprenyl-diphospho-N-acetylmuramoyl-(N-acetylglucosamine)-L-alanyl-D-glutamyl-L-lysyl-D-alanyl-D-alanine -> ADP + H+ + phosphate + Undecaprenyl-diphospho-N-acetylmuramoyl-(N-acetylglucosamine)-L-alanyl-D-glutaminyl-L-lysyl-D-alanyl-D-alanine | cytosol | 6.3.1.2 | ESO_RS0120195 | -
HDG3PACT: Hexadecanoyl(palmitoyl)-glycerol-3-phosphate O-acyltransferase | Glycerol 3-phosphate + fa6coa,Iso-C16:0 CoA Isohexadecanoyl-CoA <-> 1-hexadecanoyl-sn-glycerol 3-phosphate + CoA | cytosol | - | ESO_RS0103240 or (ESO_RS0117735 and ESO_RS0107245) | -
PGAMT: phosphoglucosamine mutase | D-Glucosamine 1-phosphate <-> D-Glucosamine 6-phosphate | cytosol | 5.4.2.10 | 754333.3.2487_3.peg | -
SGAT: Stearoyl-glycerol-3-phosphate O-acyltransferase | Glycerol 3-phosphate + Stearoyl-CoA (n-C18:0CoA) -> 1-octadecanoyl-sn-glycerol 3-phosphate + CoA | cytosol | - | ESO_RS0103240 or (ESO_RS0117735 and ESO_RS0107245) | -
TDG3PACT: Tetradecanoyl-CoA(myristoyl)-glycerol-3-phosphate O-acyltransferase | Glycerol 3-phosphate + Tetradecanoyl-CoA (n-C14:0CoA) <-> 1-tetradecanoyl-sn-glycerol 3-phosphate + CoA | cytosol | - | ESO_RS0103240 or (ESO_RS0107245 and ESO_RS0117735) | -
TDPAGTA: dTDP-4-amino-4,6-dideoxy-D-glucose transaminase | dTDP-4-dehydro-6-deoxy-alpha-D-glucose(2-) + L-glutamate -> 2-Oxoglutarate + dTDP-4-amino-4,6-dideoxy-D-galactose | cytosol | 2.6.1.59 | ESO_RS0104925 | -
TDPADGAT: dTDP-4-amino-4,6-dideoxy-D-glucose acetyltransferase | Acetyl-CoA + dTDP-4-amino-4,6-dideoxy-D-galactose -> CoA + dTDP-4-acetamido-4,6-dideoxy-D-galactose + H+ | cytosol | 2.3.1.210 | ESO_RS0104920 | -
TDPDRE: DTDP-4-Dehydrorhamnose 3, 5-Epimerase | dTDP-4-dehydro-6-deoxy-alpha-D-glucose(2-) -> dTDP-4-dehydro-6-deoxy-L-mannose(2-) | cytosol | 5.1.3.13 | ESO_RS0113935 | -
TECA5S140: myristoyl-lipoteichoic acid synthesis (n=24), linked, N-acetylglucosamine substituted | Myristoyllipoteichoic acid (n=24), linked, unsubstituted + 24 UDP-N-acetyl-alpha-D-glucosamine(2-) <-> 24 H+ + Myristoyllipoteichoic acid (n=24), linked, N-acetyl-D-glucosamine + 24 UDP | cytosol | 2.7.8.- | ESO_RS0104900 | -
TECA5S160: palmitoyl-lipoteichoic acid synthesis (n=24), linked, N-acetylglucosamine substituted | Palmitoyllipoteichoic acid (n=24), linked, unsubstituted + 24 UDP-N-acetyl-alpha-D-glucosamine(2-) <-> 24 H+ + Palmitoyllipoteichoic acid (n=24), linked, N-acetyl-D-glucosamine + 24 UDP | cytosol | 2.7.8.- | ESO_RS0104900 | -
TECA5S180: stearoyl-lipoteichoic acid synthesis (n=24), linked, N-acetylglucosamine substituted | Stearoyllipoteichoic acid (n=24), linked, unsubstituted + 24 UDP-N-acetyl-alpha-D-glucosamine(2-) <-> 24 H+ + Stearoyllipoteichoic acid (n=24), linked, N-acetyl-D-glucosamine + 24 UDP | cytosol | 2.7.8.- | ESO_RS0104900 | -
TECA5SAI15: anteisopentadecanoyl-lipoteichoic acid synthesis (n=24), linked, N-acetylglucosamine substituted | Anteisopentadecanoyllipoteichoic acid (n=24), linked, unsubstituted + 24 UDP-N-acetyl-alpha-D-glucosamine(2-) <-> Anteisopentadecanoyllipoteichoic acid (n=24), linked, N-acetyl-D-glucosamine + 24 H+ + 24 UDP | cytosol | 2.7.8.- | ESO_RS0104900 | -
TECA5SAI17: anteisoheptadecanoyl-lipoteichoic acid synthesis (n=24), linked, N-acetylglucosamine substituted | Anteisoheptadecanoyllipoteichoic acid (n=24), linked, unsubstituted + 24 UDP-N-acetyl-alpha-D-glucosamine(2-) <-> Anteisoheptadecanoyllipoteichoic acid (n=24), linked, N-acetyl-D-glucosamine + 24 H+ + 24 UDP | cytosol | 2.7.8.- | ESO_RS0104900 | -
TECA5SI14: isotetradecanoyl-lipoteichoic acid synthesis (n=24), linked, N-acetylglucosamine substituted | Isotetradecanoyllipoteichoic acid (n=24), linked, unsubstituted + 24 UDP-N-acetyl-alpha-D-glucosamine(2-) <-> 24 H+ + Isotetradecanoyllipoteichoic acid (n=24), linked, N-acetyl-D-glucosamine + 24 UDP | cytosol | 2.7.8.- | ESO_RS0104900 | -
TECA5SI15: isopentadecanoyl-lipoteichoic acid synthesis (n=24), linked, N-acetylglucosamine substituted | Isopentadecanoyllipoteichoic acid (n=24), linked, unsubstituted + 24 UDP-N-acetyl-alpha-D-glucosamine(2-) <-> 24 H+ + Isopentadecanoyllipoteichoic acid (n=24), linked, N-acetyl-D-glucosamine + 24 UDP | cytosol | 2.7.8.- | ESO_RS0104900 | -
TECA5SI16: isohexadecanoyl-lipoteichoic acid synthesis (n=24), linked, N-acetylglucosamine substituted | Isohexadecanoyllipoteichoic acid (n=24), linked, unsubstituted + 24 UDP-N-acetyl-alpha-D-glucosamine(2-) <-> 24 H+ + Isohexadecanoyllipoteichoic acid (n=24), linked, N-acetyl-D-glucosamine + 24 UDP | cytosol | 2.7.8.- | ESO_RS0104900 | -
TECA5SI17: isoheptadecanoyl-lipoteichoic acid synthesis (n=24), linked, N-acetylglucosamine substituted | Isoheptadecanoyllipoteichoic acid (n=24), linked, unsubstituted + 24 UDP-N-acetyl-alpha-D-glucosamine(2-) <-> 24 H+ + Isoheptadecanoyllipoteichoic acid (n=24), linked, N-acetyl-D-glucosamine + 24 UDP | cytosol | 2.7.8.- | ESO_RS0104900 | -
UAPGR: UDP-N-acetylenolpyruvoylglucosamine reductase | H+ + NADPH + UDP-N-acetyl-3-O-(1-carboxyvinyl)-D-glucosamine -> NADP+ + UDP-N-acetylmuramate | cytosol | 1.1.1.158 | ESO_RS0115435 | -
UAMAS: UDP-N-acetylmuramoyl-L-alanine synthetase | L-alanine + ATP + UDP-N-acetylmuramate -> ADP + H+ + phosphate + UDP-N-acetylmuramoyl-L-alanine | cytosol | 6.3.2.8 | ESO_RS0106225 | -
UAMAGS: UDP-N-acetylmuramoyl-L-alanyl-D-glutamate synthetase | ATP + D-Glutamate + UDP-N-acetylmuramoyl-L-alanine -> ADP + H+ + phosphate + UDP-N-acetylmuramoyl-L-alanyl-D-glutamate | cytosol | 6.3.2.9 | ESO_RS0106240 | -
UAAGDS: UDP-N-acetylmuramoyl-L-alanyl-D-glutamyl-meso-2,6-diaminopimelate synthetase | meso-2,6-Diaminoheptanedioate + ATP + UDP-N-acetylmuramoyl-L-alanyl-D-glutamate -> ADP + H+ + phosphate + UDP-N-acetylmuramoyl-L-alanyl-D-gamma-glutamyl-meso-2,6-diaminopimelate | cytosol | 6.3.2.13 | ESO_RS0106255 | -
UGMDDS: UDP-N-acetylmuramoyl-L-alanyl-D-glutamyl-meso-2,6-diaminopimeloyl-D-alanyl-D-alanine synthetase | D-Alanyl-D-alanine + ATP + UDP-N-acetylmuramoyl-L-alanyl-D-gamma-glutamyl-meso-2,6-diaminopimelate -> ADP + H+ + phosphate + UDP-N-acetylmuramoyl-L-alanyl-D-glutamyl-meso-2,6-diaminopimeloyl-D-alanyl-D-alanine | cytosol | 6.3.2.15 | - | -
PAPPT3: phospho-N-acetylmuramoyl-pentapeptide-transferase (meso-2,6-diaminopimelate) | Undecaprenyl phosphate + UDP-N-acetylmuramoyl-L-alanyl-D-glutamyl-meso-2,6-diaminopimeloyl-D-alanyl-D-alanine -> Undecaprenyl-diphospho-N-acetylmuramoyl-L-alanyl-D-glutamyl-meso-2,6-diaminopimeloyl-D-alanyl-D-alanine + UMP | cytosol | 2.7.8.13 | ESO_RS0106245 | -
UAGPT3: UDP-N-acetylglucosamine-N-acetylmuramyl-(pentapeptide)pyrophosphoryl-undecaprenol N-acetylglucosamine transferase | UDP-N-acetyl-alpha-D-glucosamine(2-) + Undecaprenyl-diphospho-N-acetylmuramoyl-L-alanyl-D-glutamyl-meso-2,6-diaminopimeloyl-D-alanyl-D-alanine -> H+ + Undecaprenyl-diphospho-N-acetylmuramoyl-(N-acetylglucosamine)-L-ala-D-glu-meso-2,6-diaminopimeloyl-D-ala-D-ala + UDP | cytosol | 2.4.1.227 | ESO_RS0106230 | -
GLNSP3: glutamine synthetase (uaagmda) | ATP + Ammonium + Undecaprenyl-diphospho-N-acetylmuramoyl-(N-acetylglucosamine)-L-ala-D-glu-meso-2,6-diaminopimeloyl-D-ala-D-ala -> ADP + H+ + phosphate + Undecaprenyl-diphospho-N-acetylmuramoyl-(N-acetylglucosamine)-L-alanyl-D-glutaminyl-meso-2,6-diaminopimeloyl-D-alanyl-D-alanine | cytosol | 6.3.1.2 | ESO_RS0120195 | -
PEPGLY: Peptidoglycan subunit synthesis | Peptidoglycan polymer (n-1 subunits) + H+ + Undecaprenyl-diphospho-N-acetylmuramoyl-(N-acetylglucosamine)-L-ala-D-glu-meso-2,6-diaminopimeloyl-D-ala-D-ala -> Peptidoglycan polymer (n subunits) + CO2 + Undecaprenyl diphosphate | cytosol | - | ESO_RS0109095 or ESO_RS0120740 | -
UDCPDP: undecaprenyl-diphosphatase | H2O + Undecaprenyl diphosphate -> H+ + phosphate + Undecaprenyl phosphate | cytosol | 3.6.1.27 | ESO_RS0117725 | -
ACGAMT: UDP-N-acetylglucosamine:undecaprenylphosphate N-acetylglucosamine -1-phosphate transferase | UDP-N-acetyl-alpha-D-glucosamine(2-) + Undecaprenyl phosphate -> UMP + Undecaprenyl diphospho N-acetyl-glucosamine | cytosol | 2.7.8.33 | ESO_RS0104900 | -
PAPPT2: phospho-N-acetylmuramoyl-pentapeptide-transferase (gamma-glutamate) | UDP-N-acetylmuramoyl-L-alanyl-gamma-D-glutamyl-L-lysyl-D-alanyl-D-alanine + Undecaprenyl phosphate -> Undecaprenyl-diphospho-N-acetylmuramoyl-L-alanyl-gamma-D-glutamyl-L-lysyl-D-alanyl-D-alanine + UMP | cytosol | 2.7.8.13 | ESO_RS0106245 | -
UAGPT2: UDP-N-acetylglucosamine-N-acetylmuramyl-(pentapeptide)pyrophosphoryl-undecaprenol N-acetylglucosamine transferase | Undecaprenyl-diphospho-N-acetylmuramoyl-L-alanyl-gamma-D-glutamyl-L-lysyl-D-alanyl-D-alanine + UDP-N-acetyl-alpha-D-glucosamine(2-) -> H+ + Undecaprenyl-diphospho-N-acetylmuramoyl-(N-acetylglucosamine)-L-alanyl-gamma-D-glutamyl-L-lysyl-D-alanyl-D-alanine + UDP | cytosol | 2.4.1.227 | ESO_RS0106230 | -
GLNSP2: glutamine synthetase (uaaGgla) | ATP + Ammonium + Undecaprenyl-diphospho-N-acetylmuramoyl-(N-acetylglucosamine)-L-alanyl-gamma-D-glutamyl-L-lysyl-D-alanyl-D-alanine -> ADP + H+ + phosphate + Undecaprenyl-diphospho-N-acetylmuramoyl-(N-acetylglucosamine)-L-alanyl-D-isoglutaminyl-L-lysyl-D-alanyl-D-alanine | cytosol | 6.3.1.2 | ESO_RS0120195 | -
UDCPDPS: Undecaprenyl diphosphate synthase | Farnesyl diphosphate + 8 Isopentenyl diphosphate -> 8 Diphosphate + Undecaprenyl diphosphate | cytosol | 2.5.1.31 | - | -
URFGTT | 2-Octaprenyl-6-methoxy-1,4-benzoquinone + S-Adenosyl-L-methionine -> 2-Octaprenyl-3-methyl-6-methoxy-1,4-benzoquinone + S-Adenosyl-L-homocysteine + H+ | cytosol | 2.1.1.- | 754333.3.1021_13.peg | -